Alanine and aspartate metabolism in Escherichia coli P0305260 10
Subsystem of AGORA2 Escherichia coli P0305260 10, a genome-scale metabolic model of Escherichia coli P0305260 10, version 2.01. It holds 10 reactions and 12 genes.

- L-alanine <-> D-alanine in the cytosol. Alanine Racemase (EC 5.1.1.1), encoded by 1116084.3.1216.peg or 1116084.3.4304.peg.
- 2 D-alanine + ATP -> ADP + D-Alanyl-D-alanine + H+ + phosphate in the cytosol. D-alanine--D-alanine ligase (EC 6.3.2.4), no gene assigned.
- D-alanine + FAD + H2O -> FADH2 + Ammonium + Pyruvate in the cytosol. D-Amino acid dehydrogenase (EC 1.4.99.1), encoded by ECP030526010_RS06235.
- N(omega)-(L-Arginino)succinate <-> L-arginine + Fumarate in the cytosol. Argininosuccinate Lyase (EC 4.3.2.1), encoded by 1116084.3.1177_25.peg or 1116084.3.4215_26.peg.
- L-aspartate + ATP + L-citrulline -> AMP + N(omega)-(L-Arginino)succinate + H+ + Diphosphate in the cytosol. Argininosuccinate Synthase (EC 6.3.4.5), encoded by 1116084.3.3401_23.peg.
- L-aspartate + ATP + L-glutamine + H2O -> AMP + L-asparagine + L-glutamate + H+ + Diphosphate in the cytosol. Asparagine Synthase (Glutamine-Hydrolysing) (EC 6.3.5.4), encoded by 1116084.3.722_11.peg.
- L-asparagine + H2O -> L-aspartate + Ammonium in the cytosol. L-Asparagine Amidohydrolase / Cyanoamino Acid Metabolism / Nitrogen Metabolism Ec:3.5.1.1 Ec:3.5.1.38, encoded by 1116084.3.1769_16.peg or 1116084.3.3160_15.peg.
- L-aspartate + ATP + Ammonium -> AMP + L-asparagine + H+ + Diphosphate in the cytosol. asparagine synthetase (EC 6.3.1.1), encoded by 1116084.3.3999.peg.
- L-aspartate -> Fumarate + Ammonium in the cytosol. L-aspartase (EC 4.3.1.1), encoded by ECP030526010_RS22395.
- 2-Oxoglutarate + L-aspartate <-> L-glutamate + Oxaloacetate in the cytosol. Aspartate Transaminase (EC 2.6.1.1), encoded by 1116084.3.905.peg.

Genes: 1116084.3.1216.peg, 1116084.3.4304.peg, 1116084.3.1177_25.peg, 1116084.3.4215_26.peg, 1116084.3.3401_23.peg, 1116084.3.722_11.peg, 1116084.3.3999.peg, ECP030526010_RS22395, 1116084.3.905.peg, ECP030526010_RS06235, 1116084.3.1769_16.peg, 1116084.3.3160_15.peg